One subsystem of Path2Models BMID000000140684, a genome-scale metabolic model of Acinetobacter baumannii (strain AB307-0294): 23 reactions and 26 genes.
The model assigns no subsystems; reactions are grouped by the KEGG pathway of their KEGG reaction, so a group may be only a fragment of its pathway. Arrows are two-way because the pipeline did not curate directions.

1. Succinate-semialdehyde:NADP+ oxidoreductase, EC 1.2.1.16, 1.2.1.79
   2 H(+) + succinate(2-) + NADPH <=> 4-oxobutanoate + H2O + NADP(+)  (intracellular)
   Genes: ABBFA_000201 or ABBFA_002158 or ABBFA_002759 or MetaCyc_GKC3_203_MONOMER or MetaCyc_GKC3_2163_MONOMER or MetaCyc_GKC3_2764_MONOMER

2. Succinate-semialdehyde:NAD+ oxidoreductase, EC 1.2.1.16, 1.2.1.24
   2 H(+) + NADH(2-) + succinate(2-) <=> 4-oxobutanoate + H2O + NAD(+)  (intracellular)
   Genes: ABBFA_000201 or ABBFA_002158 or ABBFA_002759

3. 3,4-dihydroxyphenylethyleneglycol:NAD+ oxidoreductase, EC 1.1.1.1
   3,4-dihydroxyphenylethyleneglycol + NAD(+) <=> H(+) + NADH(2-) + 3,4-dihydroxymandelaldehyde  (intracellular)
   Genes: ABBFA_000747 or ABBFA_001368 or ABBFA_001721 or MetaCyc_GKC3_1373_MONOMER

4. 3,4-Dihydroxymandelaldehyde:NAD+ oxidoreductase, EC 1.2.1.3, 1.2.1.5
   H(+) + H(+) + NADH(2-) + 3,4-dihydroxymandelate <=> 3,4-dihydroxymandelaldehyde + H2O + NAD(+)  (intracellular)
   Genes: MetaCyc_GKC3_1370_MONOMER

5. 5-carboxymethyl-2-hydroxymuconic-semialdehyde:NAD+ oxidoreductase, EC 1.1.1.312, 1.2.1.45, 1.2.1.60
   2 H(+) + NADH(2-) + (3E)-5-oxopent-3-ene-1,2,5-tricarboxylate <=> 5-Carboxymethyl-2-hydroxymuconic semialdehyde + H2O + NAD(+)  (intracellular)

6. 3,4-Dihydroxyphenylacetate:oxygen 2,3-oxidoreductase (decyclizing), EC 1.13.11.15
   H(+) + 5-Carboxymethyl-2-hydroxymuconic semialdehyde <=> dioxygen + (3,4-dihydroxyphenyl)acetate  (intracellular)

7. 3,4-Dihydroxyphenylacetaldehyde:NAD+ oxidoreductase, EC 1.2.1.29, 1.2.1.3, 1.2.1.5
   2 H(+) + NADH(2-) + (3,4-dihydroxyphenyl)acetate <=> 3,4-dihydroxyphenylacetaldehyde + H2O + NAD(+)  (intracellular)
   Genes: MetaCyc_GKC3_1370_MONOMER

8. 4-(2-Aminoethyl)-1,2-benzenediol:oxygen oxidoreductase(deaminating)(flavin-containing), EC 1.4.3.21, 1.4.3.4, 1.4.3.6, 1.4.9.2
   H2O + dopamine + dioxygen <=> 3,4-dihydroxyphenylacetaldehyde + NH4(+) + hydrogen peroxide  (intracellular)
   Genes: ABBFA_001598

9. Tyramine:oxygen oxidoreductase(deaminating)(flavin-containing), EC 1.4.3.21, 1.4.3.22, 1.4.3.4, 1.4.3.6, 1.4.9.2
   H2O + dioxygen + tyramine <=> NH4(+) + hydrogen peroxide + (4-hydroxyphenyl)acetaldehyde  (intracellular)
   Genes: ABBFA_001598

10. 4-Hydroxyphenylethanol:NAD+ oxidoreductase, EC 1.1.1.1, 1.1.1.90
   H(+) + NADH(2-) + (4-hydroxyphenyl)acetaldehyde <=> 2-(4-hydroxyphenyl)ethanol + NAD(+)  (intracellular)
   Genes: MetaCyc_GKC3_1373_MONOMER

11. 3-Methoxy-4-hydroxyphenylglycolaldehyde:NAD+ oxidoreductase, EC 1.2.1.3, 1.2.1.5
   2 H(+) + NADH(2-) + vanillylmandelate <=> 3-methoxy-4-hydroxyphenylglycolaldehyde + H2O + NAD(+)  (intracellular)
   Genes: MetaCyc_GKC3_1370_MONOMER

12. L-Tyrosine:oxygen oxidoreductase (deaminating), EC 1.4.3.2
   H(+) + H2O + dioxygen + L-tyrosine zwitterion <=> H(+) + NH4(+) + 3-(4-hydroxyphenyl)pyruvate + hydrogen peroxide  (intracellular)
   Genes: ABBFA_000938 or ABBFA_002928 or ABBFA_003441

13. 4-Hydroxyphenylpyruvate:oxygen oxidoreductase (hydroxylating,decarboxylating), EC 1.13.11.27
   CO(2) + homogentisate <=> 3-(4-hydroxyphenyl)pyruvate + dioxygen  (intracellular)
   Genes: ABBFA_000065 or MetaCyc_GKC3_67_MONOMER

14. L-tyrosine:2-oxoglutarate aminotransferase, EC 2.6.1.1, 2.6.1.5, 2.6.1.57, 2.6.1.9
   2-oxoglutarate + L-tyrosine zwitterion <=> 3-(4-hydroxyphenyl)pyruvate + L-glutamate  (intracellular)
   Genes: ABBFA_000938 or ABBFA_002928 or ABBFA_003441 or MetaCyc_GKC3_3450_MONOMER

15. L-tyrosine:pyruvate aminotransferase, EC 2.6.1.58
   pyruvate + L-tyrosine zwitterion <=> 3-(4-hydroxyphenyl)pyruvate + L-alanine zwitterion  (intracellular)
   Genes: ABBFA_000938 or ABBFA_002928 or ABBFA_003441

16. Homogentisate:oxygen 1,2-oxidoreductase (decyclizing), EC 1.13.11.5
   H(+) + 4-maleylacetoacetate <=> homogentisate + dioxygen  (intracellular)

17. 4-hydroxy-2-oxo-heptandioate succinate semialdehyde-lyase (pyruvate-forming), EC 4.1.2.-, 4.1.2.n4
   4-oxobutanoate + pyruvate <=> 4-hydroxy-2-ketopimelate  (intracellular)

18. R04895, EC 4.2.1.-
   2-oxohept-3-enedioate + H2O <=> 4-hydroxy-2-ketopimelate  (intracellular)

19. 4-Maleylacetoacetate cis-trans-isomerase, EC 5.2.1.2
   4-maleylacetoacetate <=> 4-fumarylacetoacetate(2-)  (intracellular)
   Genes: ABBFA_000068 or MetaCyc_GKC3_70_MONOMER

20. 4-fumarylacetoacetate fumarylhydrolase, EC 3.7.1.2
   H2O + 4-fumarylacetoacetate(2-) <=> H(+) + acetoacetate + fumarate(2-)  (intracellular)
   Genes: ABBFA_000069 or MetaCyc_GKC3_480_MONOMER or MetaCyc_GKC3_71_MONOMER

21. R04777, EC 2.3.1.-
   H(+) + CoA + p-Hydroxyphenylacetylglycine <=> glycine + 4-Hydroxyphenylacetyl-CoA  (intracellular)
   Genes: ABBFA_001988

22. 5-Carboxymethyl-2-hydroxymuconate delta2,delta4-2-oxo,delta3-isomerase, EC 5.3.3.10
   (3E)-5-oxopent-3-ene-1,2,5-tricarboxylate <=> 5-Carboxy-2-oxohept-3-enedioate  (intracellular)
   Genes: ABBFA_001370

23. R03943, EC 2.1.1.-
   H(+) + S-adenosyl-L-homocysteine + Hordenine <=> S-adenosyl-L-methionine + N-methyltyraminium  (intracellular)
   Genes: ABBFA_002297

Genes: ABBFA_000065, MetaCyc_GKC3_67_MONOMER, ABBFA_000201, ABBFA_002158, ABBFA_002759, MetaCyc_GKC3_203_MONOMER, MetaCyc_GKC3_2163_MONOMER, MetaCyc_GKC3_2764_MONOMER, ABBFA_000747, ABBFA_001368, ABBFA_001721, MetaCyc_GKC3_1373_MONOMER, ABBFA_000068, MetaCyc_GKC3_70_MONOMER, ABBFA_000938, ABBFA_002928, ABBFA_003441, MetaCyc_GKC3_3450_MONOMER, ABBFA_001988, ABBFA_001370, ABBFA_001598, ABBFA_002297, ABBFA_000069, MetaCyc_GKC3_480_MONOMER, MetaCyc_GKC3_71_MONOMER, MetaCyc_GKC3_1370_MONOMER

Subsystem: Tyrosine metabolism